kegg_model (ArnaudBelcour/kegg2bipartitegraph): Metabolic pathways (part 15 of 22)
Organism: an organism or community that the file does not name
4848 reactions and 4733 genes.

- 2-Aminomuconate semialdehyde → Picolinic acid + H2O in the cytosol. R11022, no gene assigned.
- 2-Aminomuconate semialdehyde + NAD+ + H2O → 2-Aminomuconate + H+ + NADH in the cytosol. 2-aminomuconate semialdehyde:NAD+ 6-oxidoreductase, encoded by K10217 or K23234.
- L-Kynurenine + Oxygen + NADPH + H+ → 3-Hydroxy-L-kynurenine + NADP+ + H2O in the cytosol. L-kynurenine,NADPH:oxygen oxidoreductase (3-hydroxylating), encoded by K00486.
- 3-Hydroxy-L-kynurenine + H2O → 3-Hydroxyanthranilate + L-Alanine in the cytosol. 3-hydroxy-L-kynurenine hydrolase, encoded by K01556.
- L-Formylkynurenine + H2O → Formylanthranilate + L-Alanine in the cytosol. formylkynurenine hydrolase, encoded by K01556.
- Formylanthranilate + H2O → Formate + Anthranilate in the cytosol. N-formylanthranilate amidohydrolase, encoded by K01432 or K07130 or K14263.
- L-Tryptophan + L-Proline + 2 ATP → Brevianamide F + 2 AMP + 2 Diphosphate in the cytosol. R10661, encoded by K18281.
- L-Tryptophan + Oxygen → (Indol-3-yl)acetamide + CO2 + H2O in the cytosol. L-tryptophan:oxygen 2-oxidoreductase (decarboxylating), encoded by K00466.
- (Indol-3-yl)acetamide → 3-Indoleacetonitrile + H2O in the cytosol. indole-3-acetamide hydro-lyase, encoded by K01721 or K20807.
- (Indol-3-yl)acetamide + H2O → Indole-3-acetate + Ammonia in the cytosol. indole-3-acetamide amidohydrolase, encoded by K01426 or K21801.
- L-Tryptophan + NAD+ + H2O → Indolepyruvate + Ammonia + NADH + H+ in the cytosol. L-tryptophan:NAD+ oxidoreductase (deaminating), encoded by K28781.
- L-Tryptophan + H2O + Oxygen → Indolepyruvate + Ammonia + Hydrogen peroxide in the cytosol. L-tryptophan:oxygen oxidoreductase (deaminating), encoded by K03334.
- ADP + L-Serine → AMP + O-Phospho-L-serine in the cytosol. ADP:L-serine 3-phosphotransferase, encoded by K23370.
- O-Phospho-L-serine + H2O → L-Serine + Orthophosphate in the cytosol. O-phospho-L-serine phosphohydrolase, encoded by K01079 or K02203 or K22305 or K25528.
- L-Serine → Pyruvate + Ammonia in the cytosol. L-serine ammonia-lyase, encoded by K01752 or K01754 or K17989.
- ATP + L-Serine → ADP + O-Phospho-L-serine in the cytosol. ATP:L-serine 3-phosphotransferase, encoded by K23371.
- L-Serine → Dehydroalanine + H2O in the cytosol. L-serine hydro-lyase, encoded by K01752 or K17989.
- L-Serine → D-Serine in the cytosol. serine racemase, encoded by K12235 or K25316 or K25317.
- D-Serine + Amino acid(Arg-) → D-Lombricine + Ornithine in the cytosol. rxn02047, no gene assigned.
- ATP + D-Lombricine → ADP + N-Phospho-D-lombricine in the cytosol. ATP:lombricine N-phosphotransferase, encoded by K25364.
- D-Serine → Pyruvate + Ammonia in the cytosol. D-serine ammonia-lyase, encoded by K01753 or K20498.
- Citrate + L-Serine + ATP → O-Citrylserine + Diphosphate + AMP in the cytosol. R13576, encoded by K28704.
- O-Citrylserine → N-Citryl-ethanolamine + CO2 in the cytosol. R13577, encoded by K28705.
- N-Citryl-ethanolamine + ATP + L-2,4-Diaminobutanoate → Diaminobutyryl-citryl-ethanolamine + Diphosphate + AMP in the cytosol. R13578, encoded by K23374.
- dATP + Thioredoxin disulfide + H2O → ATP + Thioredoxin in the cytosol. 2'-deoxyadenosine 5'-triphosphate:oxydized-thioredoxin 2'-oxidoreductase, encoded by K00524 or K00527.
- Prostaglandin F2alpha + NADP+ → Prostaglandin E2 + NADPH + H+ in the cytosol. (5Z,13E)-(15S)-9alpha,11alpha,15-trihydroxyprosta-5,13-dienoate:NADP+ 9-oxidoreductase;, encoded by K00079 or K00081 or K00084.
- Prostaglandin E2 → Prostaglandin A2 + H2O in the cytosol. rxn01882, no gene assigned.
- Prostaglandin A2 → Prostaglandin C2 in the cytosol. rxn03428, no gene assigned.
- ATP + dGDP → ADP + dGTP in the cytosol. ATP:dGDP phosphotransferase, encoded by K00940 or K18533.
- dGTP + H2O → Deoxyguanosine + Triphosphate in the cytosol. dGTP triphosphohydrolase, encoded by K01129.
- ATP + Deoxyguanosine → ADP + dGMP in the cytosol. ATP:deoxyguanosine 5'-phosphotransferase, encoded by K00893 or K00904 or K05961 or K15518 or K25641.
- ATP + dGMP → ADP + dGDP in the cytosol. ATP:dGMP phosphotransferase, encoded by K00942.
- dGMP + H2O → Deoxyguanosine + Orthophosphate in the cytosol. 2'-deoxyguanosine 5'-monophosphate phosphohydrolase, encoded by K01081 or K02566 or K03787 or K06952 or K07023 or K08693 or K08722 or K11751 or K19970.
- Deoxyguanosine + Orthophosphate → Guanine + 2-Deoxy-D-ribose 1-phosphate in the cytosol. deoxyguanosine:orthophosphate ribosyltransferase, encoded by K03783 or K03784.
- dGTP + H2O → dGMP + Diphosphate in the cytosol. 2'-deoxyguanosine 5'-triphosphate diphosphohydrolase, encoded by K25500.
- Ubiquinol + 2 Ferricytochrome c → Ubiquinone + 2 Ferrocytochrome c + 2 H+ in the cytosol. ubiquinol:ferricytochrome-c oxidoreductase, no gene assigned.
- Ribitol + 2 Ferricytochrome c → D-Ribulose + 2 Ferrocytochrome c + 2 H+ in the cytosol. ribitol:ferricytochrome-c 2-oxidoreductase, no gene assigned.
- ATP + D-Ribulose → ADP + D-Ribulose 5-phosphate in the cytosol. ATP:D-ribulose 5-phosphotransferase, encoded by K00853 or K00875 or K22935 or K24707.
- Hydroxylamine + H2O + 4 Ferricytochrome c → Nitrite + 4 Ferrocytochrome c + 5 H+ in the cytosol. hydroxylamine:ferricytochrome-c oxidoreductase, encoded by K10535.
- Ethanol + 2 Ferricytochrome c → 2 Ferrocytochrome c + Acetaldehyde + 2 H+ in the cytosol. ethanol:cytochrome c oxidoreductase, encoded by K00114.
- Nicotine + 2 Ferricytochrome c → N-Methylmyosmine + 2 Ferrocytochrome c + 2 H+ in the cytosol. (S)-nicotine:cytochrome c oxidoreductase (N-methylmimosine-forming), encoded by K20169.
- N-Methylmyosmine + H2O → Pseudooxynicotine in the cytosol. R11176, no gene assigned.
- Pseudooxynicotine + H2O → 3-Succinoylpyridine + Methylamine in the cytosol. R11178, encoded by K20170.
- Pseudooxynicotine + H2O + 2 Ferricytochrome c → 4-Oxo-1-(3-pyridyl)-1-butanone + Methylamine + 2 Ferrocytochrome c + 2 H+ in the cytosol. 4-(methylamino)-1-(pyridin-3-yl)butan-1-one:c-type cytochrome oxidoreductase (methylamine releasing), encoded by K20158.
- 4-Oxo-1-(3-pyridyl)-1-butanone + NADP+ + H2O → 3-Succinoylpyridine + NADPH + H+ in the cytosol. 4-oxo-4-(pyridin-3-yl)butanal:NADP+ oxidoreductase, encoded by K19700.
- Hydrazine + 4 Ferricytochrome c → Nitrogen + 4 Ferrocytochrome c in the cytosol. hydrazine:ferricytochrome c oxidoreductase, encoded by K20935.
- 2-Chloroethanol + 2 Ferricytochrome c → Chloroacetaldehyde + 2 Ferrocytochrome c + 2 H+ in the cytosol. 2-chloroethanol:cytochrome c oxidoreductase, encoded by K00114.
- Chloroacetaldehyde + NAD+ + H2O → Chloroacetic acid + NADH + H+ in the cytosol. chloroacetaldehyde:NAD+ oxidoreductase, encoded by K00128.
- Chloroacetic acid + H2O → Glycolate + Hydrochloric acid in the cytosol. chloroacetic acid halidohydrolase, encoded by K01560 or K01561.
- Protoporphyrinogen IX + 3 Quinone → Protoporphyrin + 3 Hydroquinone in the cytosol. protoporphyrinogen IX:quinone oxidoreductase, encoded by K00230.
- (S)-Dihydroorotate + Quinone → Orotate + Hydroquinone in the cytosol. (S)-dihydroorotate:quinone oxidoreductase, encoded by K00254.
- D-Phenylalanine + H2O + Quinone → Phenylpyruvate + Ammonia + Hydroquinone in the cytosol. D-phenylalanine:quinone oxidoreductase (deaminating), encoded by K00285.
- L-Proline → D-Proline in the cytosol. proline racemase, encoded by K01777.
- L-Proline + FAD → (S)-1-Pyrroline-5-carboxylate + FADH2 in the cytosol. L-proline:(acceptor) oxidoreductase, encoded by K18318 or K18319.
- L-Proline + NAD+ → (S)-1-Pyrroline-5-carboxylate + NADH + H+ in the cytosol. L-proline:NAD+ 5-oxidoreductase, encoded by K00286.
- L-Proline + NADP+ → (S)-1-Pyrroline-5-carboxylate + NADPH + H+ in the cytosol. L-proline:NADP+ 5-oxidoreductase, encoded by K00286.
- L-Proline + NAD+ → 1-Pyrroline-2-carboxylate + NADH + H+ in the cytosol. L-proline:NAD+ 2-oxidoreductase, encoded by K19742 or K19743.
- L-Proline + Peptidyl-carrier protein + ATP → L-Prolyl-[pcp] + AMP + Diphosphate in the cytosol. L-proline:[peptidyl-carrier protein] ligase (AMP-forming), encoded by K12719 or K12720 or K21780 or K21781.
- L-Prolyl-[pcp] + 2 Electron-transferring flavoprotein → Pyrrole-2-carbonyl-[pcp] + 2 Reduced electron-transferring flavoprotein in the cytosol. L-prolyl-[peptidyl-carrier protein]:electron-transfer flavoprotein oxidoreductase, encoded by K12721 or K21782.
- L-Proline + NADP+ → 1-Pyrroline-2-carboxylate + NADPH + H+ in the cytosol. L-proline:NADP+ 2-oxidoreductase, encoded by K19742 or K19743.
- N-Succinyl-L-glutamate 5-semialdehyde + NAD+ + H2O → N-Succinyl-L-glutamate + NADH + H+ in the cytosol. N-succinyl-L-glutamate 5-semialdehyde:NAD+ oxidoreductase, encoded by K06447.
- N-Succinyl-L-glutamate + H2O → L-Glutamate + Succinate in the cytosol. N-succinyl-L-glutamate amidohydrolase, encoded by K05526.
- 6-Acetamido-2-oxohexanoate + H2O → Acetate + 6-Amino-2-oxohexanoate in the cytosol. 6-acetamido-2-oxohexanoate amidohydrolase, no gene assigned.
- 3-Sulfinylpyruvate + H2O → Sulfite + Pyruvate in the cytosol. 3-SULFINYL-PYRUVATE-SPON-RXN, no gene assigned.
- Ethylene + Oxygen + NADH + H+ → Ethylene oxide + NAD+ + H2O in the cytosol. rxn03744, encoded by K22353 or K22354 or K22355 or K22356 or K22357 or K22358 or K22359 or K22360 or K22361 or K22362.
- Ethylene oxide + CoA + NAD+ → Acetyl-CoA + NADH + H+ in the cytosol. rxn03653, no gene assigned.
- Ethylene oxide + H2O → Ethylene glycol in the cytosol. ethylene oxide hydrolase, encoded by K08726.
- Ethylene glycol + NAD+ → Glycolaldehyde + NADH + H+ in the cytosol. 1,2-ethanediol:NAD+ oxidoreductase, encoded by K00048 or K26209.
- P1,P4-Bis(5'-adenosyl)tetraphosphate + H2O → ATP + AMP in the cytosol. P1,P4-bis(5'-adenosyl)-tetraphosphate adenylohydrolase, encoded by K01518 or K18445 or K26955.
- P1,P4-Bis(5'-adenosyl)tetraphosphate + H2O → 2 ADP in the cytosol. P1,P4-bis(5'-adenosyl)-tetraphosphate nucleotidebisphosphohydrolase, encoded by K01525 or K28933.
- Pentalen-13-al → 1-Deoxypentalenate in the cytosol. R11315, no gene assigned.
- Hexadecenoyl-[acyl-carrier protein] + H2O → Acyl-carrier protein + (9Z)-Hexadecenoic acid in the cytosol. hexadecenoyl-[acyl-carrier protein] hydrolase, encoded by K10782.
- 3-Methylbutanoyl-CoA + Enzyme N6-(dihydrolipoyl)lysine → CoA + [Dihydrolipoyllysine-residue (2-methylpropanoyl)transferase] S-(3-methylbutanoyl)dihydrolipoyllysine in the cytosol. 3-methylbutanoyl-CoA:enzyme N6-(dihydrolipoyl)lysine S-(3-methylbutanoyl)transferase, encoded by K09699.
- 3-Methylbutanoyl-CoA + FAD → 3-Methylcrotonyl-CoA + FADH2 in the cytosol. 3-methylbutanoyl-CoA:electron-transfer flavoprotein 2,3-oxidoreductase, encoded by K00249 or K00253.
- dCTP + H2O → dCMP + Diphosphate in the cytosol. dCTP nucleotidohydrolase;, encoded by K08320 or K16904.
- dCMP + H2O → dUMP + Ammonia in the cytosol. dCMP aminohydrolase, encoded by K01493.
- ATP + dCMP → ADP + dCDP in the cytosol. ATP:dCMP phosphotransferase, encoded by K00945 or K13799 or K13800 or K13809.
- dCDP + H2O → dCMP + Orthophosphate in the cytosol. dCDP nucleotidohydrolase, encoded by K16904.
- dCMP + H2O → Deoxycytidine + Orthophosphate in the cytosol. 2'-deoxycytidine 5'-monophosphate phosphohydrolase, encoded by K01081 or K02566 or K03787 or K06952 or K07023 or K08693 or K08722 or K08723 or K11751 or K19970 or K25434.
- ATP + Deoxycytidine → ADP + dCMP in the cytosol. ATP:deoxycitidine 5'-phosphotransferase, encoded by K00893 or K05961 or K15519.
- Deoxycytidine + H2O → Deoxyuridine + Ammonia in the cytosol. deoxycytidine aminohydrolase, encoded by K01489 or K28865.
- ATP + dCDP → ADP + dCTP in the cytosol. ATP:dCDP phosphotransferase, encoded by K00940 or K18533.
- dCTP + H2O → dUTP + Ammonia in the cytosol. dCTP aminohydrolase, encoded by K01494.
- dUTP + H2O → dUDP + Orthophosphate in the cytosol. dUTP nucleotidohydrolase, no gene assigned.
- ATP + dUDP → ADP + dUTP in the cytosol. ATP:dUDP phosphotransferase, encoded by K00940 or K18533.
- dCTP + 2 H2O → dUMP + Diphosphate + Ammonia in the cytosol. dCTP aminohydrolase (dUMP-forming), encoded by K09887.
- 1,2-Dihydroxy-5-(methylthio)pent-1-en-3-one + Oxygen → 3-(Methylthio)propanoate + Formate + CO in the cytosol. 1,2-dihydroxy-5-(methylthio)pent-1-en-3-one:oxygen oxidoreductase (formate- and CO-forming), encoded by K08967.
- 2,3-Diketo-5-methylthiopentyl-1-phosphate + H2O → 1,2-Dihydroxy-5-(methylthio)pent-1-en-3-one + Orthophosphate in the cytosol. 5-(methylthio)-2,3-dioxopentyl-phosphate phosphohydrolase (isomerizing), encoded by K09880 or K16054.
- S-Methyl-5-thio-D-ribulose 1-phosphate → S-Methyl-1-thio-D-xylulose 5-phosphate in the cytosol. S-methyl-5-thio-D-ribulose 1-phosphate 1,3-isomerase, encoded by K25035.
- S-Methyl-1-thio-D-xylulose 5-phosphate → Methanethiol in the cytosol. R12751, no gene assigned.
- S-Adenosyl-L-methionine + Methanethiol → S-Adenosyl-L-homocysteine + Dimethyl sulfide in the cytosol. S-adenosyl-L-methionine:methanethiol S-methyltransferase, encoded by K21310.
- Dimethyl sulfide + 2 Ferricytochrome c2 + H2O → Dimethyl sulfoxide + 2 Ferrocytochrome c2 + 2 H+ in the cytosol. dimethyl sulfide:ferricytochrome-c2 oxidoreductase, encoded by K16964 or K16965 or K16966.
- Dimethyl sulfide + Oxygen + NADH + H+ → Methanethiol + Formaldehyde + NAD+ + H2O in the cytosol. dimethyl sulfide,NADH:oxygen oxidoreductase, encoded by K16967.
- O-Acetyl-L-homoserine + Methanethiol → L-Methionine + Acetate in the cytosol. O-acetyl-L-homoserine:methanethiol 3-amino-3-carboxypropyltransferase;, encoded by K01740.
- Methanethiol + Oxygen + H2O → Hydrogen sulfide + Formaldehyde + Hydrogen peroxide in the cytosol. methanethiol:oxygen oxidoreductase, encoded by K17285.
- Imidazol-5-yl-pyruvate + NADH + H+ → Imidazole lactate + NAD+ in the cytosol. rxn03330, no gene assigned.
- 2-Amino-4-chloro-4-pentenoic acid → L-Propargylglycine + Cl- + H+ in the cytosol. R12409, encoded by K23671.
- 3,6,7,8-Tetrahydroxy-2-naphthoate → 3-Hydroxy-6,7,8-trimethoxy-2-naphthoate in the cytosol. R11388, encoded by K21223.
- 3-Hydroxy-6,7,8-trimethoxy-2-naphthoate → 3-Hydroxy-7,8-dimethoxy-6-isopropoxy-2-naphthoate in the cytosol. R11389, encoded by K21224.
- 3-Hydroxy-7,8-dimethoxy-6-isopropoxy-2-naphthoate + CoA → 3-Hydroxy-7,8-dimethoxy-6-isopropoxy-2-naphthoyl-CoA in the cytosol. R11390, encoded by K21225.
- 3-(Methylthio)acryloyl-CoA + 2 H2O → Acetaldehyde + Methanethiol + CoA + CO2 in the cytosol. 3-(methylthio)acryloyl-CoA hydratase, encoded by K20036.
- Cytidine 5'-({hydroxy[(S)-2-hydroxypropyl]phosphonoyl}phosphate) + H2O → (S)-2-Hydroxypropylphosphonate + CMP in the cytosol. R12499, encoded by K24000.
- (S)-2-Hydroxypropylphosphonate + Hydrogen peroxide → Fosfomycin + 2 H2O in the cytosol. (S)-2-hydroxypropylphosphonate,NADH:oxygen epoxidase, encoded by K12903 or K22392.
- 4-Cresol + 4 Oxidized azurin + H2O → 4-Hydroxybenzaldehyde + 4 Reduced azurin + 4 H+ in the cytosol. 4-methylphenol:oxidized azurin oxidoreductase (methyl-hydroxylating), encoded by K05797 or K20200.
- (24E)-3alpha,7alpha-Dihydroxy-5beta-cholest-24-enoyl-CoA + H2O → (24R,25R)-3alpha,7alpha,24-Trihydroxy-5beta-cholestanoyl-CoA in the cytosol. (24R,25R)-3alpha,7alpha,24-trihydroxy-5beta-cholestanoyl-CoA hydro-lyase [(24E)-3alpha,7alpha-dihydroxy-5beta-cholest-24-enoyl-CoA-forming], encoded by K12405.
- (24R,25R)-3alpha,7alpha,24-Trihydroxy-5beta-cholestanoyl-CoA + NAD+ → 3alpha,7alpha-Dihydroxy-5beta-24-oxocholestanoyl-CoA + NADH + H+ in the cytosol. (24R,25R)-3alpha,7alpha,24-trihydroxy-5beta-cholestanoyl-CoA:NAD+ oxidoreductase, encoded by K12405.
- Teasterone → 3-Dehydroteasterone in the cytosol. teasterone:brassinosteroid C3-oxidoreductase, encoded by K09589.
- 3-Dehydroteasterone → Typhasterol in the cytosol. rxn07301, no gene assigned.
- Typhasterol + NADPH + H+ + Oxygen → Castasterone + NADP+ + H2O in the cytosol. typhasterol,NADPH:oxygen oxidoreductase (2alpha-hydroxylating), encoded by K20623.
- 3,4-Dehydrorhodopin + S-Adenosyl-L-methionine → Anhydrorhodovibrin + S-Adenosyl-L-homocysteine in the cytosol. S-adenosyl-L-methionine:demethylspheroidene O-methyltransferase, encoded by K09846.
- Anhydrorhodovibrin + H2O → Rhodovibrin in the cytosol. lycopene hydro-lyase (1-hydroxy-1,2-dihydrolycopene-forming), encoded by K09844.
- Rhodovibrin → Hydroxyspirilloxanthin in the cytosol. 1-hydroxy-1,2-dihydrolycopene:acceptor oxidoreductase, encoded by K09845.
- Hydroxyspirilloxanthin + S-Adenosyl-L-methionine → Spirilloxanthin + S-Adenosyl-L-homocysteine in the cytosol. S-adenosyl-L-methionine:demethylspheroidene O-methyltransferase, encoded by K09846.
- Cadaverine + FADH2 + Oxygen → N-Hydroxycadaverine + FAD + H2O in the cytosol. R13598, encoded by K27501.
- D-Lysine → (2R,5S)-2,5-Diaminohexanoate in the cytosol. D-2,6-diaminohexanoic acid 5,6-aminomutase, encoded by K01844 or K18011.
- (2R,5S)-2,5-Diaminohexanoate + H2O + NAD+ → 2-Amino-5-oxohexanoate + Ammonia + NADH + H+ in the cytosol. 2,5-diaminohexanoate:NAD+ oxidoreductase (deaminating), encoded by K21672.
- (2R,5S)-2,5-Diaminohexanoate + H2O + NADP+ → 2-Amino-5-oxohexanoate + Ammonia + NADPH + H+ in the cytosol. 2,5-diaminohexanoate:NADP+ oxidoreductase (deaminating), encoded by K21672.
- L-Lysine → (3S)-3,6-Diaminohexanoate in the cytosol. L-lysine 2,3-aminomutase, encoded by K01843.
- (3S)-3,6-Diaminohexanoate → (3S,5S)-3,5-Diaminohexanoate in the cytosol. (3S)-3,6-diaminohexanoate 5,6-aminomutase, encoded by K01844 or K18011.
- (3S,5S)-3,5-Diaminohexanoate + H2O + NAD+ → (S)-5-Amino-3-oxohexanoic acid + Ammonia + NADH + H+ in the cytosol. L-erythro-3,5-diaminohexanoate:NAD+ oxidoreductase (deaminating), encoded by K18012.
- L-Lysine + Oxygen + H2O → 6-Amino-2-oxohexanoate + Ammonia + Hydrogen peroxide in the cytosol. L-lysine:oxygen 2-oxidoreductase (deaminating), no gene assigned.
- L-Lysine + Oxygen → 5-Aminopentanamide + CO2 + H2O in the cytosol. L-lysine:oxygen 2-oxidoreductase (decarboxylating), encoded by K00468.
- 5-Aminopentanamide + H2O → 5-Aminopentanoate + Ammonia in the cytosol. 5-aminopentanamide amidohydrolase, encoded by K01506.
- L-Lysine + NAD+ + H2O → L-2-Aminoadipate 6-semialdehyde + NADH + Ammonia + H+ in the cytosol. L-lysine:NAD+ 6-oxidoreductase (deaminating), encoded by K19064.
- L-Lysine → Cadaverine + CO2 in the cytosol. L-lysine carboxy-lyase (cadaverine-forming), encoded by K01582 or K28682.
- ATP + Methylphosphonate → alpha-D-Ribose 1-methylphosphonate 5-triphosphate + Adenine in the cytosol. ATP:methylphosphonate 5-triphosphoribosyltransferase, encoded by K05780 or K06164 or K06165 or K06166.
- alpha-D-Ribose 1-methylphosphonate 5-triphosphate + H2O → alpha-D-Ribose 1-methylphosphonate 5-phosphate + Diphosphate in the cytosol. alpha-D-ribose-1-methylphosphonate-5-triphosphate diphosphohydrolase, encoded by K06162.
- 2-Hydroxyethylphosphonate + NAD+ → Phosphonoacetaldehyde + NADH + H+ in the cytosol. 2-hydroxyethylphosphonate:NAD+ oxidoreductase, encoded by K12904.
- Phosphonoacetaldehyde + NAD+ + H2O → Phosphonoacetate + NADH + H+ in the cytosol. phosphonoacetaldehyde:NAD+ oxidoreductase, encoded by K00206.
- Phosphonoacetate + H2O → Acetate + Orthophosphate in the cytosol. phosphonoacetate phosphonohydrolase, encoded by K19670.
- Phosphonoacetaldehyde + H2O → Acetaldehyde + Orthophosphate in the cytosol. 2-phosphonoacetaldehyde phosphonohydrolase, encoded by K05306.
- 3-Phosphonopyruvate + H2O → Pyruvate + Orthophosphate in the cytosol. rxn11734, encoded by K19669.
- ATP + NDP → ADP + Nucleoside triphosphate in the cytosol. ATP:nucleoside-diphosphate phosphotransferase, encoded by K00940 or K18533.
- 1,7-Diphospho-1-epi-valienol + Nucleoside triphosphate → NDP-1-epi-valienol 7-phosphate + Diphosphate in the cytosol. R11246, encoded by K20427.
- NDP-1-epi-valienol 7-phosphate + dTDP-4-amino-4,6-dideoxy-D-glucose → dTDP-acarviose-7-phosphate in the cytosol. R11247, encoded by K20430.
- dTDP-acarviose-7-phosphate → Acarbose 7IV-phosphate in the cytosol. R11248, no gene assigned.
- Acarbose 7IV-phosphate → Acarbose in the cytosol. R11305, no gene assigned.
- Chorismate → Prephenate in the cytosol. chorismate pyruvatemutase, encoded by K01850 or K04092 or K04093 or K04516 or K06208 or K06209 or K13853 or K14170 or K14187.
- Chorismate → Isochorismate in the cytosol. chorismate hydroxymutase, encoded by K01851 or K02361 or K02552 or K14759.
- L-Cysteate → Taurine + CO2 in the cytosol. 3-sulfo-L-alanine carboxy-lyase (taurine-forming), encoded by K01580 or K18966.
- L-Cysteate + H2O → Pyruvate + HSO3- + Ammonia in the cytosol. L-cysteate bisulfite-lyase (deaminating), encoded by K17950.
- Formyl-CoA + H2O → CoA + Formate in the cytosol. formyl-CoA hydrolase, no gene assigned.
- Adipate semialdehyde + NADP+ + H2O → Adipate + NADPH + H+ in the cytosol. 6-oxohexanoate:NADP+ oxidoreductase, encoded by K14519 or K19962.
- Adipate + CoA + ATP → Adipyl-CoA + AMP + Diphosphate in the cytosol. dicarboxylate acyl coa transferase (c6:0), no gene assigned.
- Adipyl-CoA + FAD → 5-Carboxy-2-pentenoyl-CoA + FADH2 in the cytosol. dicarboxylate acyl-coa dehydrogenase (c6:0), encoded by K06446.
- 6-Amino-6-deoxyfutalosine + H2O → Futalosine + Ammonia in the cytosol. 6-amino-6-deoxyfutalosine deaminase, encoded by K18286 or K20810.
- Futalosine + H2O → Dehypoxanthine futalosine + Hypoxanthine in the cytosol. futalosine ribohydrolase, encoded by K11783.
- Dehypoxanthine futalosine + S-Adenosyl-L-methionine → Cyclic dehypoxanthine futalosine + 5'-Deoxyadenosine + L-Methionine in the cytosol. dehypoxanthine futalosine:S-adenosyl-L-methionine oxidoreductase (cyclizing), encoded by K11784.
- Cyclic dehypoxanthine futalosine → 1,4-Dihydroxy-6-naphthoate + Glycerone in the cytosol. cyclic dehypoxanthine futalosine lyase (dihydroxyacetone-forming), encoded by K11785.
- 6-Amino-6-deoxyfutalosine + H2O → Dehypoxanthine futalosine + Adenine in the cytosol. 6-amino-6-deoxyfutalosine ribohydrolase, encoded by K18284.
- [5-(Aminomethyl)furan-3-yl]methyl phosphate + ATP → [5-(Aminomethyl)furan-3-yl]methyl diphosphate + ADP in the cytosol. [5-(aminomethyl)furan-3-yl]methyl phosphate kinase, encoded by K07144.
- ATP + Deamino-NAD+ + L-Glutamine + H2O → AMP + Diphosphate + NAD+ + L-Glutamate in the cytosol. deamido-NAD+:L-glutamine amido-ligase (AMP-forming), encoded by K01950.
- L-Glutamine + H2O → L-Glutamate + Ammonia in the cytosol. L-glutamine amidohydrolase, encoded by K01425 or K01954 or K01955 or K01956 or K05597 or K11540 or K11541 or K23265.
- Adenosyl cobyrinate a,c diamide + 4 L-Glutamine + 4 ATP + 4 H2O → Adenosyl cobyrinate hexaamide + 4 L-Glutamate + 4 Orthophosphate + 4 ADP in the cytosol. adenosylcobyric acid synthase (glutamine-hydrolysing), encoded by K02232.
- ATP + Adenosyl cobyrinate hexaamide + (R)-1-Aminopropan-2-ol → ADP + Orthophosphate + Adenosyl cobinamide in the cytosol. adenosylcobyric acid:(R)-1-aminopropan-2-ol ligase (ADP-forming), encoded by K02225 or K02227.
- Adenosyl cobinamide + GTP → Adenosyl cobinamide phosphate + GDP in the cytosol. rxn04413, encoded by K02231.
- Adenosyl cobinamide phosphate + GTP → Adenosine-GDP-cobinamide + Diphosphate in the cytosol. GTP:adenosylcobinamide-phosphate guanylyltransferase, encoded by K02231 or K19712.
- Adenosyl cobinamide + ATP → Adenosyl cobinamide phosphate + ADP in the cytosol. Adenosyl cobinamide kinase, encoded by K02231.
- Adenosyl cobyrinate hexaamide + D-1-Aminopropan-2-ol O-phosphate + ATP → Adenosyl cobinamide phosphate + ADP + Orthophosphate in the cytosol. adenosylcobyric acid:(R)-1-aminopropan-2-yl phosphate ligase, encoded by K02225 or K02227.
- Adenosyl cobyrinate hexaamide + (R)-1-Aminopropan-2-ol → Adenosyl cobinamide + H2O in the cytosol. adenosylcobinamide amidohydrolase, encoded by K08260.
- Cobyrinate + 2 L-Glutamine + 2 ATP + 2 H2O → Cob(II)yrinate a,c diamide + 2 L-Glutamate + 2 ADP + 2 Orthophosphate in the cytosol. cobyrinate:L-glutamine amido-ligase (ADP-forming), encoded by K02224.
- 2 ATP + 2 Cob(II)yrinate a,c diamide + [Reduced NADPH---hemoprotein reductase] → 2 Triphosphate + 2 Adenosyl cobyrinate a,c diamide + [Oxidized NADPH---hemoprotein reductase] in the cytosol. ATP:Cob(II)yrinate diamide Cobeta-adenosyltransferase, encoded by K00798 or K19221.
- L-Glutamine → D-Glutamine in the cytosol. glutamine racemase, encoded by K25316 or K25317.
- D-Glutamine + H2O → D-Glutamate + Ammonia in the cytosol. D-glutamine amidohydrolase, encoded by K01425 or K05597 or K23265.
- N-(5'-Phospho-D-1'-ribulosylformimino)-5-amino-1-(5''-phospho-D-ribosyl)-4-imidazolecarboxamide + L-Glutamine → D-erythro-1-(Imidazol-4-yl)glycerol 3-phosphate + 1-(5'-Phosphoribosyl)-5-amino-4-imidazolecarboxamide + L-Glutamate in the cytosol. 5-[(5-phospho-1-deoxy-D-ribulos-1-ylamino)methylideneamino]-1-(5-phospho-beta-D-ribosyl)imidazole-4-carboxamide D-erythro-1-(imidazol-4-yl)glycerol 3-phosphate-lyase (L-glutamine-hydrolysing; 5-amino-1-(5-phospho-beta-D-ribosyl)imidazole-4-carboxamide-forming), encoded by K01663 or K02500 or K02501.
- D-erythro-1-(Imidazol-4-yl)glycerol 3-phosphate → 3-(Imidazol-4-yl)-2-oxopropyl phosphate + H2O in the cytosol. D-erythro-1-(imidazol-4-yl)glycerol 3-phosphate hydro-lyase, encoded by K01089 or K01693.
- ATP + L-Glutamine + tRNA(Gln) → AMP + Diphosphate + Glutaminyl-tRNA in the cytosol. L-glutamine:tRNA(Gln) ligase (AMP-forming), encoded by K01886.
- gamma-L-Glutamyl-L-cysteine → 5-Oxoproline + L-Cysteine in the cytosol. gamma-L-glutamyl-L-cysteine gamma-glutamyl cyclotransferase (5-oxoproline-forming), encoded by K00682 or K22596.
- 2 gamma-L-Glutamyl-L-cysteine + NADP+ → Bis-gamma-glutamylcystine + NADPH + H+ in the cytosol. gamma-glutamylcysteine:NADP+ oxidoreductase, encoded by K03423.
- 9alpha-Hydroxyandrosta-1,4-diene-3,17-dione → 3-Hydroxy-9,10-secoandrosta-1,3,5(10)-triene-9,17-dione in the cytosol. R09885, no gene assigned.
- 3-Hydroxy-9,10-secoandrosta-1,3,5(10)-triene-9,17-dione + Reduced FMN + Oxygen → 3,4-Dihydroxy-9,10-secoandrosta-1,3,5(10)-triene-9,17-dione + FMN + H2O in the cytosol. 3-hydroxy-9,10-secoandrosta-1,3,5(10)-triene-9,17-dione,FMNH2:oxygen oxidoreductase, encoded by K16047 or K16048.
- 3,4-Dihydroxy-9,10-secoandrosta-1,3,5(10)-triene-9,17-dione + Oxygen → 3-Hydroxy-5,9,17-trioxo-4,5:9,10-disecoandrosta-1(10),2-dien-4-oate in the cytosol. 3,4-dihydroxy-9,10-secoandrosta-1,3,5(10)-triene-9,17-dione:oxygen 4,5-oxidoreductase (decyclizing), encoded by K16049.
- 3-Hydroxy-5,9,17-trioxo-4,5:9,10-disecoandrosta-1(10),2-dien-4-oate + H2O → 3-[(3aS,4S,7aS)-7a-Methyl-1,5-dioxo-octahydro-1H-inden-4-yl]propanoate + (2Z,4Z)-2-Hydroxyhexa-2,4-dienoate in the cytosol. 4,5:9,10-diseco-3-hydroxy-5,9,17-trioxoandrosta-1(10),2-diene-4-oate hydrolase ( (2Z,4Z)-2-hydroxyhexa-2,4-dienoate-forming), encoded by K16050.
- ATP + 3-[(3aS,4S,7aS)-7a-Methyl-1,5-dioxo-octahydro-1H-inden-4-yl]propanoate + CoA → AMP + Diphosphate + 3-[(3aS,4S,7aS)-7a-Methyl-1,5-dioxo-octahydro-1H-inden-4-yl]propanoyl-CoA in the cytosol. 3-[(3aS,4S,7aS)-7a-methyl-1,5-dioxo-octahydro-1H-inden-4-yl]propanoate:CoA ligase (AMP-forming), encoded by K18687.
- 2-Methylbenzyl alcohol + NAD+ → 2-Methylbenzaldehyde + NADH + H+ in the cytosol. rxn03650, encoded by K00055.
- 2-Methylbenzaldehyde + NADP+ + H2O → o-Toluate + NADPH + H+ in the cytosol. rxn03934, encoded by K00141.
- o-Toluate + Oxygen + NADH + H+ → 1,2-Dihydroxy-6-methylcyclohexa-3,5-dienecarboxylate + NAD+ in the cytosol. rxn03728, encoded by K05549 or K05550 or K05784.
- 1,2-Dihydroxy-6-methylcyclohexa-3,5-dienecarboxylate + NAD+ → 2,3-Dihydroxytoluene + NADH + CO2 + H+ in the cytosol. 1,2-dihydroxy-6-methylcyclohexa-3,5-dienecarboxylate:NAD+ oxidoreductase (decarboxylating), encoded by K05783.
- Toluene + Oxygen + NADH + H+ → Toluene-cis-dihydrodiol + NAD+ in the cytosol. toluene,NADH:oxygen oxidoreductase (1,2-hydroxylating), encoded by K03268 or K16268 or K18089 or K18090.
- Toluene-cis-dihydrodiol + NAD+ → 2,3-Dihydroxytoluene + NADH + H+ in the cytosol. toluene-cis-1,2-dihydrodiol:NAD+ oxidoreductase, encoded by K16269.
- Toluene + NADH + H+ + Oxygen → 4-Cresol + NAD+ + H2O in the cytosol. toluene,NADH:oxygen oxidoreductase (4-hydroxylating), encoded by K15760 or K15761 or K15762 or K15763 or K15764 or K15765.
- Toluene + Oxygen + NADH + H+ → o-Cresol + NAD+ + H2O in the cytosol. toluene,NADH:oxygen oxidoreductase (2,3-dihydroxylating), encoded by K16242 or K16243 or K16244 or K16245 or K16246 or K16249.
- o-Cresol + Oxygen + NADH + H+ → 2,3-Dihydroxytoluene + NAD+ + H2O in the cytosol. o-cresol,NADH:oxygen oxidoreductase (2,3-dihydroxylating), encoded by K16242 or K16243 or K16244 or K16245 or K16246 or K16249.
- Linoleate + Oxygen + NADPH + H+ → 9(10)-EpOME + NADP+ + H2O in the cytosol. rxn04861, encoded by K07409 or K07413 or K07415 or K07418 or K07424 or K17689 or K17718 or K17719 or K17721.
- Linoleate + Oxygen → (9Z,11E)-(13S)-13-Hydroperoxyoctadeca-9,11-dienoic acid in the cytosol. linoleate:oxygen 13-oxidoreductase, encoded by K00454 or K00460.
- (9Z,11E)-(13S)-13-Hydroperoxyoctadeca-9,11-dienoic acid → (9Z,11E)-12-[(1E)-Hex-1-en-1-yloxy]dodeca-9,11-dienoic acid + H2O in the cytosol. (9Z,11E,13S)-13-hydroperoxy-9,11-octadecadienoate lyase, encoded by K27599 or K27600.
- Linoleate + Oxygen + NADPH + H+ → 12(13)-EpOME + NADP+ + H2O in the cytosol. rxn04862, encoded by K07409 or K07413 or K07415 or K07418 or K07424 or K17689 or K17718 or K17719 or K17721.
- O-1-Alk-1-enyl-2-acyl-sn-glycero-3-phosphoethanolamine + H2O → 2-Acyl-1-(1-alkenyl)-sn-glycero-3-phosphate + Ethanolamine in the cytosol. rxn07262, encoded by K01115 or K16860 or K17717.
- 1-(1-Alkenyl)-sn-glycero-3-phosphoethanolamine + H2O → 1-(1-Alkenyl)-sn-glycerol + Ethanolamine phosphate in the cytosol. lysoplasmalogen ethanolamine phosphohydrolase, encoded by K08743.
- 1-(1-Alkenyl)-sn-glycero-3-phosphoethanolamine + H2O → Aldehyde + sn-Glycero-3-phosphoethanolamine in the cytosol. 1-(1-alkenyl)-sn-glycero-3-phosphoethanolamine aldehydohydrolase, encoded by K18575.
- 1-(1-Alkenyl)-sn-glycero-3-phosphoethanolamine + H2O → 1-(1-Alkenyl)-sn-glycero-3-phosphate + Ethanolamine in the cytosol. 1-(1-alkenyl)-sn-glycero-3-phosphoethanolamine ethanolaminehydrolase, encoded by K01122 or K22387.
- Glycerophosphoglycoglycerolipid → Lipoteichoic acid in the cytosol. R10864, no gene assigned.
- Glycerophosphoglycoglycerolipid → Lipoteichoic acid in the cytosol. R10863, no gene assigned.
- 3-D-Glucosyl-1,2-diacylglycerol → 1,2-Diacyl-3-beta-D-galactosyl-sn-glycerol in the cytosol. 1,2-diacyl-3-O-(beta-D-glucopyranosyl)-sn-glycerol 4-epimerase, encoded by K20024.
- 6-Sulfo-alpha-D-quinovose → 6-Sulfo-beta-D-quinovose in the cytosol. 6-sulfo-D-quinovose 1-epimerase, encoded by K28636.
- 6-Sulfo-beta-D-quinovose + Reduced FMN + Oxygen → 6-Dehydro-D-glucose + FMN + Sulfite + H2O in the cytosol. 6-sulfo-beta-D-quinovose,FMNH2:oxygen oxidoreductase, encoded by K26058 or K28637.
- 6-Sulfo-beta-D-quinovose → 6-Deoxy-6-sulfo-D-fructose in the cytosol. 6-deoxy-6-sulfo-D-glucopyranose aldose-ketose-isomerase, encoded by K18479 or K28652.
- ATP + 6-Deoxy-6-sulfo-D-fructose → ADP + 6-Deoxy-6-sulfo-D-fructose 1-phosphate in the cytosol. ATP:6-deoxy-6-sulfo-D-fructose 1-phosphotransferase, encoded by K18478.
- 6-Deoxy-6-sulfo-D-fructose 1-phosphate → Glycerone phosphate + (2S)-3-Sulfolactaldehyde in the cytosol. 6-deoxy-6-sulfofructose-1-phosphate (2S)-3-sulfolactaldehyde-lyase (glycerone-phosphate-forming), encoded by K01671.
- (2S)-3-Sulfolactaldehyde + NADP+ + H2O → (S)-3-Sulfolactate + NADPH + H+ in the cytosol. (2S)-3-sulfolactaldehyde:NADP+ oxidoreductase, encoded by K28635.
- (S)-3-Sulfolactate + NAD+ → 3-Sulfopyruvate + NADH + H+ in the cytosol. (R)-2-hydroxyacid:NAD+ oxidoreductase, encoded by K16843.
- 3-Sulfopyruvate → Sulfoacetaldehyde + CO2 in the cytosol. sulfopyruvate carboxy-lyase, encoded by K06034 or K13039 or K24393.
- (2S)-3-Sulfolactaldehyde + NAD+ + H2O → (S)-3-Sulfolactate + NADH + H+ in the cytosol. (2S)-3-sulfolactaldehyde:NAD+ oxidoreductase, encoded by K28635.
- 6-Sulfo-beta-D-quinovose + NAD+ → 6-Deoxy-6-sulfo-D-glucono-1,5-lactone + NADH + H+ in the cytosol. 6-deoxy-6-sulfo-D-glucopyranose:NAD+ 1-oxidoreductase, encoded by K28631.
- 6-Deoxy-6-sulfo-D-glucono-1,5-lactone + H2O → 6-Deoxy-6-sulfo-D-gluconate in the cytosol. 6-deoxy-6-sulfo-D-glucono-1,5-lactone lactonohydrolase, encoded by K28632.
- 6-Deoxy-6-sulfo-D-gluconate → 2-Dehydro-3,6-dideoxy-6-sulfo-D-gluconate + H2O in the cytosol. 6-deoxy-6-sulfo-D-gluconate hydro-lyase (2-dehydro-3,6-dideoxy-6-sulfo-D-gluconate-forming), encoded by K28633.
- 2-Dehydro-3,6-dideoxy-6-sulfo-D-gluconate → (2S)-3-Sulfolactaldehyde + Pyruvate in the cytosol. 2-dehydro-3,6-dideoxy-6-sulfo-D-gluconate (2S)-3-sulfolactaldehyde-lyase (pyruvate-forming), encoded by K28634.
- 6-Sulfo-alpha-D-quinovose + NAD+ → 6-Deoxy-6-sulfo-D-glucono-1,5-lactone + NADH + H+ in the cytosol. 6-deoxy-6-sulfo-D-glucopyranose:NAD+ 1-oxidoreductase, encoded by K28631.
- 3-Hydroxypropanoate + NADP+ → 3-Oxopropanoate + NADPH + H+ in the cytosol. 3-hydroxypropionate:NADP+ oxidoreductase, encoded by K09019 or K14468 or K15039 or K16066 or K18602.
- 3-Hydroxypropanoate + CoA → 3-Hydroxypropionyl-CoA + H2O in the cytosol. rxn02261, encoded by K05605.
- 3-Hydroxypropionyl-CoA + NADP+ → 3-Oxopropionyl-CoA + NADPH + H+ in the cytosol. 3-hydroxypropionyl-CoA:NADP+ oxidoreductase, no gene assigned.
- 3-Hydroxypropionyl-CoA → Propenoyl-CoA + H2O in the cytosol. 3-hydroxypropionyl-CoA hydro-lyase, encoded by K01692 or K01782 or K01825 or K07511 or K07514 or K07515 or K14469 or K14729 or K15019.
- 3-Hydroxypropionyl-CoA + Diphosphate + AMP → 3-Hydroxypropanoate + CoA + ATP in the cytosol. 3-hydroxypropionate:CoA ligase (AMP-forming), encoded by K14469 or K15018.
- 3-Hydroxypropanoate + NAD+ → 3-Oxopropanoate + NADH + H+ in the cytosol. 3-hydroxypropanoate:NAD+ oxidoreductase, encoded by K23146.
- (S)-2-Methylbutanoyl-CoA + Enzyme N6-(dihydrolipoyl)lysine → CoA + [Dihydrolipoyllysine-residue (2-methylpropanoyl)transferase] S-(2-methylbutanoyl)dihydrolipoyllysine in the cytosol. (S)-2-methylbutanoyl-CoA:enzyme N6-(dihydrolipoyl)lysine S-(2-methylbutanoyl)transferase, encoded by K09699.
- 2,3,4,5-Tetrahydrodipicolinate + NADP+ + H2O → (2S,4S)-4-Hydroxy-2,3,4,5-tetrahydrodipicolinate + NADPH + H+ in the cytosol. 2,3,4,5-tetrahydrodipicolinate:NADP+ 4-oxidoreductase, encoded by K00215.
- 2,3,4,5-Tetrahydrodipicolinate + NAD+ + H2O → (2S,4S)-4-Hydroxy-2,3,4,5-tetrahydrodipicolinate + NADH + H+ in the cytosol. 2,3,4,5-tetrahydrodipicolinate:NAD+ 4-oxidoreductase, encoded by K00215.
- ATP + Biotin → Diphosphate + Biotinyl-5'-AMP in the cytosol. biotin:CoA ligase (AMP-forming);, encoded by K01942 or K01947 or K03524.
- Biotinyl-5'-AMP + Apo-[carboxylase] → AMP + Holo-[carboxylase] in the cytosol. biotinyl-5'-AMP:apo-[carboxylase] ligase (AMP-forming), encoded by K01942 or K01947 or K03524.
- 2-Oxoglutaramate + H2O → 2-Oxoglutarate + Ammonia in the cytosol. 2-oxoglutaramate amidohydrolase, encoded by K08590 or K13566.
- 2 D-Urobilinogen + Oxygen → 2 D-Urobilin + 2 H2O in the cytosol. D-urobilinogen:oxygen oxidoreductase, no gene assigned.
- 2-Methylprop-2-enoyl-CoA + H2O → (S)-3-Hydroxyisobutyryl-CoA in the cytosol. (S)-3-hydroxyisobutyryl-CoA hydro-lyase, encoded by K01692 or K01782 or K01825 or K07511 or K07514 or K07515.
- (S)-3-Hydroxyisobutyryl-CoA + H2O → CoA + (S)-3-Hydroxyisobutyrate in the cytosol. (S)-3-hydroxyisobutyryl-CoA hydrolase, encoded by K05605.
- (S)-3-Hydroxyisobutyrate + NAD+ → (S)-Methylmalonate semialdehyde + NADH + H+ in the cytosol. 3-hydroxy-2-methylpropanoate:NAD+ oxidoreductase, encoded by K00020 or K23146.
- 6alpha-Hydroxycampestanol → 6-Oxocampestanol in the cytosol. rxn07300, no gene assigned.
- 6-Oxocampestanol + Oxygen + NADPH → Cathasterone + NADP+ + H2O in the cytosol. 6-oxocampestanol,NADPH:brassinosteroid C22alpha-hydroxylase, encoded by K09587.
- (S)-6-Hydroxynicotine + Oxygen → 5-(6-Hydroxypyridin-3-yl)-1-methyl-3,4-dihydro-2H-pyrrol-1-ium + Hydrogen peroxide in the cytosol. (S)-6-hydroxynicotine:oxygen oxidoreductase, encoded by K19826.
- 7-Dehydrodesmosterol + NADPH + H+ → 7-Dehydrocholesterol + NADP+ in the cytosol. rxn11682, encoded by K09828.
- 7-Dehydrocholesterol → 14alpha-Hydroxy-5beta-cholest-7-ene-3,6-dione in the cytosol. rxn11518, encoded by K14939.
- 14alpha-Hydroxy-5beta-cholest-7-ene-3,6-dione → 2,22,25-Trideoxyecdysone in the cytosol. rxn11523, no gene assigned.
- 2,22,25-Trideoxyecdysone → 2,22-Dideoxyecdysone in the cytosol. rxn11519, encoded by K10720.
- 2,22-Dideoxyecdysone + Oxygen + 2 Reduced adrenal ferredoxin + 2 H+ → 2-Deoxyecdysone + 2 Oxidized adrenal ferredoxin + H2O in the cytosol. 2,22-dideoxyecdysone,reduced adrenodoxin:oxygen oxidoreductase (22-hydroxylating), encoded by K10721.
- 2-Deoxyecdysone → Ecdysone in the cytosol. rxn11521, encoded by K10722.
- 7-Dehydrocholesterol + hn → Vitamin D3 in the cytosol. rxn11981, no gene assigned.
- 15,17(3)-Seco-F430-17(3)-acid + ATP → Coenzyme F430 + ADP + Orthophosphate in the cytosol. 15,17(3)-seco-F430-17(3)-acid cyclo-ligase (ADP-forming), encoded by K21612.
- 3,4-Dehydrolycopene → Torulene in the cytosol. lycopene cyclase, encoded by K17841.
- Torulene + Oxygen → 4'-Apo-beta,psi-caroten-4'-al + 3-Methyl-2-butenal in the cytosol. torulene:oxygen 4',5'-oxidoreductase (bond-cleaving), encoded by K17842.